Tryptophan metabolism in Phaeobacter gallaeciensis DSM 26640
Subsystem of KBase model GCF_000511385.1, a genome-scale metabolic model of Phaeobacter gallaeciensis DSM 26640. It holds 6 reactions and 4 genes.
The model file names no subsystems; reactions are grouped by the subsystem or pathway that their identifiers have in BiGG, VMH, KEGG or MetaCyc, so a group may be only a fragment of its pathway.

- H2O + 3-Hydroxy-L-kynurenine -> L-Alanine + H+ + 3-Hydroxyanthranilate in the cytosol. 3-Hydroxy-L-kynurenine hydrolase (EC 3.7.1.3), encoded by kynU and kynU.
- O2 + 3-Hydroxyanthranilate -> H+ + 2-Amino-3-carboxymuconate semialdehyde in the cytosol. 3-Hydroxyanthranilate:oxygen 3,4-oxidoreductase (decyclizing) (EC 1.13.11.6), encoded by GAL_RS20210.
- 2-Amino-3-carboxymuconate semialdehyde -> H2O + Quinolinate in the cytosol. rxn02989, encoded by GAL_RS20210.
- L-Tryptophan + H+ -> CO2 + Tryptamine in the cytosol. L-Tryptophan decarboxy-lyase (EC 4.1.1.105, 4.1.1.28), encoded by GAL_RS00545.
- H+ + Indolepyruvate -> CO2 + Indoleacetaldehyde in the cytosol. 3-(indol-3-yl)pyruvate carboxy-lyase [(2-indol-3-yl)acetaldehyde-forming] (EC 4.1.1.43, 4.1.1.74), encoded by GAL_RS00545.
- O2 + L-Tryptophan -> N-Formylkynurenine in the cytosol. L-tryptophan:oxygen 2,3-oxidoreductase (decyclizing) (EC 1.13.11.11, 1.13.11.52), encoded by kynA.